Nucleotide metabolism - Segatella bryantii
KEGG pathway pby01232
Organism: Segatella bryantii (Prokaryotes > Bacteria > Bacteroidota > Segatella)
The steps and any description are KEGG's general ones. This genome's genes are matched to them by orthology.
Only part of this genome's gene assignments is listed here.
Class: Pathway map

## Guanine ribonucleotide biosynthesis, IMP => GDP,GTP (module M00050, complete in this genome)
(1) IMP => Xanthosine 5'-phosphate. IMP + NAD+ + H2O <=> Xanthosine 5'-phosphate + NADH + H+ (R01130, EC 1.1.1.205). Catalysed by IMP dehydrogenase: guaB (L6471_12080).
(2) Xanthosine 5'-phosphate => GMP. ATP + Xanthosine 5'-phosphate + Ammonia <=> AMP + Diphosphate + GMP (R01230, EC 6.3.5.2). Catalysed by GMP synthase (glutamine-hydrolysing): guaA (L6471_06110). Alternatively: ATP + Xanthosine 5'-phosphate + L-Glutamine + H2O <=> AMP + Diphosphate + GMP + L-Glutamate (R01231, EC 6.3.5.2). Catalysed by GMP synthase (glutamine-hydrolysing): guaA.
(3) GMP <=> GDP. ATP + GMP <=> ADP + GDP (R00332, EC 2.7.4.8). Catalysed by guanylate kinase: gmk (L6471_05210).
(4) GDP <=> GTP. ATP + GDP <=> ADP + GTP (R00330, EC 2.7.4.6). Catalysed by nucleoside-diphosphate kinase: ndk (L6471_08915).

## Pyrimidine ribonucleotide biosynthesis, UMP => UDP/UTP,CDP/CTP (module M00052, complete in this genome)
(1) UMP <=> UDP. ATP + UMP <=> ADP + UDP (R00158, EC 2.7.4.22). Catalysed by uridylate kinase: pyrH (L6471_12635).
(2) UDP <=> UTP. ATP + UDP <=> ADP + UTP (R00156, EC 2.7.4.6). Catalysed by nucleoside-diphosphate kinase: ndk.
(3) UTP => CTP. ATP + UTP + Ammonia <=> ADP + Orthophosphate + CTP (R00571, EC 6.3.4.2). Catalysed by CTP synthase: L6471_06610. Alternatively: ATP + UTP + L-Glutamine + H2O <=> ADP + Orthophosphate + CTP + L-Glutamate (R00573, EC 6.3.4.2). Catalysed by CTP synthase: L6471_06610.
(4) CTP <=> CDP. ATP + CDP <=> ADP + CTP (R00570, EC 2.7.4.6). Catalysed by nucleoside-diphosphate kinase: ndk.

## Adenine ribonucleotide biosynthesis, IMP => ADP,ATP (module M00049, complete in this genome)
(1) IMP => N6-(1,2-Dicarboxyethyl)-AMP. GTP + IMP + L-Aspartate <=> GDP + Orthophosphate + N6-(1,2-Dicarboxyethyl)-AMP (R01135, EC 6.3.4.4). Catalysed by adenylosuccinate synthase: L6471_08760.
(2) N6-(1,2-Dicarboxyethyl)-AMP => AMP. N6-(1,2-Dicarboxyethyl)-AMP <=> Fumarate + AMP (R01083, EC 4.3.2.2). Catalysed by adenylosuccinate lyase: purB (L6471_12045).
(3) AMP <=> ADP. ATP + AMP <=> 2 ADP (R00127, EC 2.7.4.3). Catalysed by adenylate kinase: L6471_12835.
(4) ADP <=> ATP. ATP + NDP <=> ADP + Nucleoside triphosphate (R00331, EC 2.7.4.6). Catalysed by nucleoside-diphosphate kinase: ndk.

## Deoxyribonucleotide biosynthesis, ADP/GDP/CDP/UDP => dATP/dGTP/dCTP/dUTP (module M00053, partly present)
(1) ADP => dADP. dADP + Thioredoxin disulfide + H2O <=> Thioredoxin + ADP (R02017, EC 1.17.4.1). Catalysed by ribonucleoside-diphosphate reductase alpha chain: L6471_12430.
(2) dADP <=> dATP. ATP + dADP <=> ADP + dATP (R01137, EC 2.7.4.6). Catalysed by nucleoside-diphosphate kinase: ndk.
(3) New starting compound: GDP => dGDP. dGDP + Thioredoxin disulfide + H2O <=> GDP + Thioredoxin (R02019, EC 1.17.4.1). Catalysed by ribonucleoside-diphosphate reductase alpha chain: L6471_12430.
(4) dGDP <=> dGTP. ATP + dGDP <=> ADP + dGTP (R01857, EC 2.7.4.6). Catalysed by nucleoside-diphosphate kinase: ndk.
(5) New starting compound: CDP => dCDP. dCDP + Thioredoxin disulfide + H2O <=> Thioredoxin + CDP (R02024, EC 1.17.4.1). Catalysed by ribonucleoside-diphosphate reductase alpha chain: L6471_12430.
(6) dCDP <=> dCTP. ATP + dCDP <=> ADP + dCTP (R02326, EC 2.7.4.6). Catalysed by nucleoside-diphosphate kinase: ndk.
(7) New starting compound: UDP <=> dUDP. dUDP + Thioredoxin disulfide + H2O <=> Thioredoxin + UDP (R02018, EC 1.17.4.1). Catalysed by ribonucleoside-diphosphate reductase alpha chain: L6471_12430.
(8) dUDP <=> dUTP. ATP + dUDP <=> ADP + dUTP (R02331, EC 2.7.4.6). Catalysed by nucleoside-diphosphate kinase: ndk.

## Pyrimidine deoxyribonucleotide biosynthesis, UDP => dTTP (module M00938, partly present)
(1) UDP <=> dUDP. Reaction R02018 (L6471_12430), as in step 7 of module M00053.
(2) dUDP <=> dUTP. Reaction R02331 (ndk), as in step 8 of module M00053.
(3) dUTP => dUMP. dUTP + H2O <=> dUMP + Diphosphate (R02100, EC 3.6.1.23). Catalysed by dUTP diphosphatase: dut (L6471_13435).
(4) dUMP => dTMP. 5,10-Methylenetetrahydrofolate + dUMP + NADPH + H+ <=> Tetrahydrofolate + dTMP + NADP+ (R06613, EC 2.1.1.148). Catalysed by thymidylate synthase (FAD): L6471_05980.
(5) dTMP => dTDP. Reaction R02094.
(6) dTDP <=> dTTP. ATP + dTDP <=> ADP + dTTP (R02093, EC 2.7.4.6). Catalysed by nucleoside-diphosphate kinase: ndk.

## Adenine ribonucleotide degradation, AMP => Urate (module M00958, partly present)
(1) AMP => IMP. Reaction R00181.
(2) IMP => Inosine. IMP + H2O <=> Inosine + Orthophosphate (R01126, EC 3.1.3.5). Catalysed by 5'-nucleotidase: L6471_12790; 5'/3'-nucleotidase: surE (L6471_11460).
(3) From the substrate of step 1: AMP => Adenosine. AMP + H2O <=> Adenosine + Orthophosphate (R00183, EC 3.1.3.5). Catalysed by 5'-nucleotidase: L6471_12790; 5'/3'-nucleotidase: surE.
(4) Adenosine => Inosine. Adenosine + H2O <=> Inosine + Ammonia (R01560, EC 3.5.4.4). Catalysed by purine-nucleoside/S-methyl-5'-thioadenosine phosphorylase / adenosine deaminase: pgeF (L6471_12825).
(5) Inosine <=> Hypoxanthine. Inosine + Orthophosphate <=> Hypoxanthine + alpha-D-Ribose 1-phosphate (R01863, EC 2.4.2.1). Catalysed by purine-nucleoside phosphorylase: L6471_06010; purine-nucleoside phosphorylase: deoD (L6471_07695); purine-nucleoside/S-methyl-5'-thioadenosine phosphorylase / adenosine deaminase: pgeF.
(6) Hypoxanthine => Xanthine. Reaction R01768 or R01769.
(7) Xanthine => Urate. Reaction R02103 or R02107.

## Guanine ribonucleotide degradation, GMP => Urate (module M00959, partly present)
(1) GMP => Guanosine. GMP + H2O <=> Guanosine + Orthophosphate (R01227, EC 3.1.3.5). Catalysed by 5'-nucleotidase: L6471_12790; 5'/3'-nucleotidase: surE.
(2) Guanosine <=> Guanine. Guanosine + Orthophosphate <=> Guanine + alpha-D-Ribose 1-phosphate (R02147, EC 2.4.2.1). Catalysed by purine-nucleoside phosphorylase: L6471_06010; purine-nucleoside phosphorylase: deoD; purine-nucleoside/S-methyl-5'-thioadenosine phosphorylase / adenosine deaminase: pgeF.
(3) Guanine => Xanthine. Guanine + H2O <=> Xanthine + Ammonia (R01676, EC 3.5.4.3). Catalysed by guanine deaminase: L6471_04895.
(4) Xanthine => Urate. Reaction R02103 or R02107.

## Further reactions
Adenine <=> AMP. AMP + Diphosphate <=> Adenine + 5-Phospho-alpha-D-ribose 1-diphosphate (R00190, EC 2.4.2.7). Catalysed by adenine phosphoribosyltransferase: L6471_14050.
Hypoxanthine => IMP. IMP + Diphosphate <=> Hypoxanthine + 5-Phospho-alpha-D-ribose 1-diphosphate (R01132, EC 2.4.2.8). Catalysed by hypoxanthine phosphoribosyltransferase: hpt (L6471_12840).
dGTP => Deoxyguanosine. dGTP + H2O <=> Deoxyguanosine + Triphosphate (R01856, EC 3.1.5.1). Catalysed by dGTPase: dgt (L6471_13440).
dGMP => Deoxyguanosine. dGMP + H2O <=> Deoxyguanosine + Orthophosphate (R01968, EC 3.1.3.5). Catalysed by 5'-nucleotidase: L6471_12790; 5'/3'-nucleotidase: surE.
Deoxyguanosine <=> Guanine. Deoxyguanosine + Orthophosphate <=> Guanine + 2-Deoxy-D-ribose 1-phosphate (R01969, EC 2.4.2.1). Catalysed by purine-nucleoside phosphorylase: L6471_06010; purine-nucleoside phosphorylase: deoD.
Guanine => GMP. GMP + Diphosphate <=> Guanine + 5-Phospho-alpha-D-ribose 1-diphosphate (R01229, EC 2.4.2.22, 2.4.2.8). Catalysed by hypoxanthine phosphoribosyltransferase: hpt; xanthine phosphoribosyltransferase: xpt (L6471_09055).
dGMP <=> dGDP. ATP + dGMP <=> ADP + dGDP (R02090, EC 2.7.4.8). Catalysed by guanylate kinase: gmk.
Uracil => UMP. UMP + Diphosphate <=> Uracil + 5-Phospho-alpha-D-ribose 1-diphosphate (R00966, EC 2.4.2.9). Catalysed by uracil phosphoribosyltransferase: upp (L6471_04530).
UMP => Uridine. UMP + H2O <=> Uridine + Orthophosphate (R00963, EC 3.1.3.5). Catalysed by 5'-nucleotidase: L6471_12790; 5'/3'-nucleotidase: surE.
Uridine => UMP. ATP + Uridine <=> ADP + UMP (R00964, EC 2.7.1.48). Catalysed by uridine kinase: L6471_04525, udk (L6471_10860).
Uridine => UMP. GTP + Uridine <=> GDP + UMP (R00968, EC 2.7.1.48). Catalysed by uridine kinase: L6471_04525, udk.
Uridine <=> Uracil. Uridine + Orthophosphate <=> Uracil + alpha-D-Ribose 1-phosphate (R01876, EC 2.4.2.3). Catalysed by uridine phosphorylase: L6471_09095.
CMP => Cytidine. CMP + H2O <=> Cytidine + Orthophosphate (R00511, EC 3.1.3.5). Catalysed by 5'-nucleotidase: L6471_12790; 5'/3'-nucleotidase: surE.
Cytidine => CMP. ATP + Cytidine <=> ADP + CMP (R00513, EC 2.7.1.48). Catalysed by uridine kinase: L6471_04525, udk.
CMP <=> CDP. ATP + CMP <=> ADP + CDP (R00512, EC 2.7.4.25). Catalysed by CMP/dCMP kinase: cmk (L6471_12345).
Cytidine => CMP. GTP + Cytidine <=> GDP + CMP (R00517, EC 2.7.1.48). Catalysed by uridine kinase: L6471_04525, udk.
Cytidine => Uridine. Cytidine + H2O <=> Uridine + Ammonia (R01878, EC 3.5.4.5). Catalysed by cytidine deaminase: cdd (L6471_07400).
dCMP => dUMP. dCMP + H2O <=> dUMP + Ammonia (R01663, EC 3.5.4.12). Catalysed by dCMP deaminase: L6471_05870.
dUMP => Deoxyuridine. dUMP + H2O <=> Deoxyuridine + Orthophosphate (R02102, EC 3.1.3.5). Catalysed by 5'-nucleotidase: L6471_12790; 5'/3'-nucleotidase: surE.
Deoxyuridine => dUMP. ATP + Deoxyuridine <=> ADP + dUMP (R02099, EC 2.7.1.21). Catalysed by thymidine kinase: L6471_12665.
dCMP => Deoxycytidine. dCMP + H2O <=> Deoxycytidine + Orthophosphate (R01664, EC 3.1.3.5). Catalysed by 5'-nucleotidase: L6471_12790; 5'/3'-nucleotidase: surE.
Deoxycytidine => dCMP. ATP + Deoxycytidine <=> ADP + dCMP (R01666, EC 2.7.1.74). Catalysed by deoxyadenosine/deoxycytidine kinase: L6471_11280, L6471_11285.
dCMP <=> dCDP. ATP + dCMP <=> ADP + dCDP (R01665, EC 2.7.4.25). Catalysed by CMP/dCMP kinase: cmk.
Deoxycytidine => Deoxyuridine. Deoxycytidine + H2O <=> Deoxyuridine + Ammonia (R02485, EC 3.5.4.5). Catalysed by cytidine deaminase: cdd.
dTMP => Thymidine. dTMP + H2O <=> Thymidine + Orthophosphate (R01569, EC 3.1.3.5). Catalysed by 5'-nucleotidase: L6471_12790; 5'/3'-nucleotidase: surE.
Thymidine => dTMP. ATP + Thymidine <=> ADP + dTMP (R01567, EC 2.7.1.21). Catalysed by thymidine kinase: L6471_12665.
Adenosine <=> Adenine. Adenosine + Orthophosphate <=> Adenine + alpha-D-Ribose 1-phosphate (R01561, EC 2.4.2.1). Catalysed by purine-nucleoside phosphorylase: L6471_06010; purine-nucleoside phosphorylase: deoD; purine-nucleoside/S-methyl-5'-thioadenosine phosphorylase / adenosine deaminase: pgeF.
Xanthine => Xanthosine 5'-phosphate. Xanthosine 5'-phosphate + Diphosphate <=> Xanthine + 5-Phospho-alpha-D-ribose 1-diphosphate (R02142, EC 2.4.2.22, 2.4.2.8). Catalysed by hypoxanthine phosphoribosyltransferase: hpt; xanthine phosphoribosyltransferase: xpt.
Xanthosine 5'-phosphate => Xanthosine. Xanthosine 5'-phosphate + H2O <=> Xanthosine + Orthophosphate (R02719, EC 3.1.3.5). Catalysed by 5'-nucleotidase: L6471_12790; 5'/3'-nucleotidase: surE.
Xanthosine <=> Xanthine. Xanthosine + Orthophosphate <=> Xanthine + alpha-D-Ribose 1-phosphate (R02297, EC 2.4.2.1). Catalysed by purine-nucleoside phosphorylase: L6471_06010; purine-nucleoside phosphorylase: deoD.
ATP => dATP. ATP + Formate <=> dATP + CO2 + H2O (R11634, EC 1.1.98.6). Catalysed by ribonucleoside-triphosphate reductase (formate): L6471_02925.
GTP => dGTP. GTP + Formate <=> dGTP + CO2 + H2O (R11633, EC 1.1.98.6). Catalysed by ribonucleoside-triphosphate reductase (formate): L6471_02925.
UTP => dUTP. UTP + Formate <=> dUTP + CO2 + H2O (R11635, EC 1.1.98.6). Catalysed by ribonucleoside-triphosphate reductase (formate): L6471_02925.
CTP => dCTP. CTP + Formate <=> dCTP + CO2 + H2O (R11636, EC 1.1.98.6). Catalysed by ribonucleoside-triphosphate reductase (formate): L6471_02925.
XTP => Xanthosine 5'-phosphate. XTP + H2O <=> Xanthosine 5'-phosphate + Diphosphate (R02720, EC 3.6.1.66). Catalysed by XTP/dITP diphosphohydrolase: L6471_04255.
dIDP <=> dITP. ATP + dIDP <=> ADP + dITP (R03530, EC 2.7.4.6). Catalysed by nucleoside-diphosphate kinase: ndk.
dITP => 2'-Deoxyinosine 5'-phosphate. dITP + H2O <=> 2'-Deoxyinosine 5'-phosphate + Diphosphate (R03531, EC 3.6.1.66). Catalysed by XTP/dITP diphosphohydrolase: L6471_04255.
2'-Deoxyinosine 5'-phosphate => Deoxyinosine. 2'-Deoxyinosine 5'-phosphate + H2O <=> Deoxyinosine + Orthophosphate (R12958, EC 3.1.3.5). Catalysed by 5'-nucleotidase: L6471_12790; 5'/3'-nucleotidase: surE.
Deoxyinosine <=> Hypoxanthine. Deoxyinosine + Orthophosphate <=> Hypoxanthine + 2-Deoxy-D-ribose 1-phosphate (R02748, EC 2.4.2.1). Catalysed by purine-nucleoside phosphorylase: L6471_06010; purine-nucleoside phosphorylase: deoD.
IDP <=> ITP. ATP + IDP <=> ADP + ITP (R00722, EC 2.7.4.6). Catalysed by nucleoside-diphosphate kinase: ndk.
dAMP <=> dADP. ATP + dAMP <=> ADP + dADP (R01547, EC 2.7.4.3). Catalysed by adenylate kinase: L6471_12835.
dAMP => Deoxyadenosine. dAMP + H2O <=> Deoxyadenosine + Orthophosphate (R02088, EC 3.1.3.5). Catalysed by 5'-nucleotidase: L6471_12790; 5'/3'-nucleotidase: surE.
Deoxyadenosine => dAMP. ATP + Deoxyadenosine <=> ADP + dAMP (R02089, EC 2.7.1.76). Catalysed by deoxyadenosine/deoxycytidine kinase: L6471_11280, L6471_11285.
Deoxyadenosine <=> Adenine. Deoxyadenosine + Orthophosphate <=> Adenine + 2-Deoxy-D-ribose 1-phosphate (R02557, EC 2.4.2.1). Catalysed by purine-nucleoside phosphorylase: L6471_06010; purine-nucleoside phosphorylase: deoD.

## Modules complete in this genome
Adenine ribonucleotide biosynthesis, IMP => ADP,ATP (M00049)
Guanine ribonucleotide biosynthesis, IMP => GDP,GTP (M00050)
Pyrimidine ribonucleotide biosynthesis, UMP => UDP/UTP,CDP/CTP (M00052)
